A KEGG organism pathway
Organism: Palleronia sp. THAF1 (Prokaryotes > Bacteria > Alphaproteobacteria > Palleronia)
The steps and any description are KEGG's general ones. This genome's genes are matched to them by orthology.

## Reactions
Benzoyl phosphate => Benzoate. Benzoyl phosphate + H2O <=> Benzoate + Orthophosphate (R01421, EC 3.6.1.7). Catalysed by acylphosphatase: acyP (FIU81_12140).
Thiobenzamide => Thiobenzamide S-oxide. Thiobenzamide + Oxygen + NADPH + H+ <=> Thiobenzamide S-oxide + NADP+ + H2O (R07836, EC 1.14.13.-). Catalysed by monooxygenase: ethA (FIU81_08675).
Thiobenzamide S-oxide => Thiobenzamide S,S-dioxide. Thiobenzamide S-oxide + NADPH + H+ + Oxygen <=> Thiobenzamide S,S-dioxide + NADP+ + H2O (R07837, EC 1.14.13.-). Catalysed by monooxygenase: ethA.
Benzonitrile => Benzamide. Benzonitrile + H2O <=> Benzamide (R05596, EC 4.2.1.84). Catalysed by nitrile hydratase subunit alpha: FIU81_02055; nitrile hydratase subunit beta: nthB (FIU81_02050).

This pathway is Aminobenzoate degradation - Palleronia sp. THAF1.
KEGG pathway maru00627
Class: Metabolism > Xenobiotics biodegradation and metabolism
